Nitrogen metabolism - Escherichia coli UMNK88 (ETEC, porcine)
KEGG pathway eun00910
Organism: Escherichia coli UMNK88 (ETEC, porcine) (Prokaryotes > Bacteria > Enterobacteria > Escherichia)
Genes are placed on KEGG's reference pathway by orthology. The organism may not use every step.
Class: Metabolism > Energy metabolism

The biological process of the nitrogen cycle is a complex interplay among different microorganisms catalyzing different reactions, where nitrogen is found in various oxidation states ranging from +5 in nitrate to -3 in ammonia. The core nitrogen cycle involves four reduction pathways and two oxidation pathways. Nitrogen fixation is the process of reducing atmospheric molecular nitrogen to ammonia, a biologically useful reduced form incorporated into amino acids and other vital compounds. The ability of fixing atmospheric nitrogen by the nitrogenase enzyme complex is present in restricted prokaryotes (diazotrophs). The other reduction pathways are assimilatory nitrate reduction and dissimilatory nitrate reduction both for conversion to ammonia, and denitrification. Denitrification is a respiration in which nitrate or nitrite is reduced as a terminal electron acceptor under low oxygen or anoxic conditions, producing gaseous nitrogen compounds (N2, NO and N2O) to the atmosphere. The two oxidation pathways are nitrification and anaerobic ammonium oxidation (anammox). Nitrification is the oxidation of ammonia (NH3) with oxygen into nitrite followed by the oxidation of nitrite into nitrate. The first step is performed by ammonia-oxidizing microorganisms (e.g., Nitrosomonas and Nitrosococcus) and the second step by nitrite-oxidizing microorganisms (e.g., Nitrobacter). Anammox is a biochemical process of oxidizing ammonium (NH4+) into dinitrogen gas (N2) using nitrite as an electron acceptor. It occurs in the anammoxosome, a membrane bound compartment inside the cytoplasm, of anammox bacteria (e.g., Planctomycetes).

Dissimilatory nitrate reduction, nitrate => ammonia (module M00530, complete in this genome)
(1) Nitrate => Nitrite. Nitrite + Acceptor + H2O <=> Nitrate + Reduced acceptor (R00798, EC 1.7.99.-). Catalysed by nitrate reductase / nitrite oxidoreductase, alpha subunit: UMNK88_1872, UMNK88_1544; nitrate reductase / nitrite oxidoreductase, beta subunit: narH (UMNK88_1871), narH (UMNK88_1545); nitrate reductase gamma subunit: narI (UMNK88_1869), narI (UMNK88_1547); nitrate reductase (cytochrome): napA (UMNK88_2753); nitrate reductase (cytochrome), electron transfer subunit: UMNK88_2750. Alternatively: Nitrate + Hydroquinone <=> Nitrite + Quinone + H2O (R09497, EC 1.7.5.1). Catalysed by nitrate reductase / nitrite oxidoreductase, alpha subunit: UMNK88_1872, UMNK88_1544; nitrate reductase / nitrite oxidoreductase, beta subunit: narH; nitrate reductase gamma subunit: narI. Alternatively: 2 Ferrocytochrome + Nitrate <=> 2 Ferricytochrome + Nitrite + H2O (R03071, EC 1.9.6.1). Catalysed by nitrate reductase (cytochrome): napA.
(2) Nitrite => Ammonia. Ammonia + 3 NAD+ + 2 H2O <=> Nitrite + 3 NADH + 3 H+ (R00787, EC 1.7.1.15). Catalysed by nitrite reductase (NADH) large subunit: nirB (UMNK88_4131); nitrite reductase (NADH) small subunit: nirD (UMNK88_4132). Alternatively: Ammonia + 2 H2O + 6 Ferricytochrome c <=> Nitrite + 6 Ferrocytochrome c + 6 H+ (R05712, EC 1.7.2.2). Catalysed by nitrite reductase (cytochrome c-552): UMNK88_4931.

Further reactions
* Carbamoyl phosphate => Carbamate. ATP + Carbamate <=> ADP + Carbamoyl phosphate (R01395, EC 2.7.2.2). Catalysed by carbamate kinase: UMNK88_370, arcC (UMNK88_571), arcC (UMNK88_3566), UMNK88_4645.
* Ammonia => L-Glutamine. ATP + L-Glutamate + Ammonia <=> ADP + Orthophosphate + L-Glutamine (R00253, EC 6.3.1.2). Catalysed by glutamine synthetase: glnA (UMNK88_4703).
* L-Glutamate <=> Ammonia. L-Glutamate + NADP+ + H2O <=> 2-Oxoglutarate + Ammonia + NADPH + H+ (R00248, EC 1.4.1.13, 1.4.1.4). Catalysed by glutamate dehydrogenase (NADP+): UMNK88_2226; glutamate synthase (NADPH) large chain: UMNK88_3974; glutamate synthase (NADPH) small chain: UMNK88_3975.
* L-Glutamine => L-Glutamate. 2 L-Glutamate + NADP+ <=> L-Glutamine + 2-Oxoglutarate + NADPH + H+ (R00114, EC 1.4.1.13). Catalysed by glutamate synthase (NADPH) large chain: UMNK88_3974; glutamate synthase (NADPH) small chain: UMNK88_3975.
* CO2 => HCO3-. HCO3- + H+ <=> CO2 + H2O (R10092, EC 4.2.1.1). Catalysed by carbonic anhydrase: UMNK88_125, UMNK88_388.
* HCO3- + Cyanate => Carbamate. Cyanate + H+ + HCO3- <=> CO2 + Carbamate (R03546, EC 4.2.1.104). Catalysed by cyanate lyase: cynS (UMNK88_389).
* Hydroxylamine => Ammonia. Ammonia + NAD+ + H2O <=> Hydroxylamine + NADH + H+ (R00143, EC 1.7.99.1). Catalysed by hydroxylamine reductase: hcp (UMNK88_969).

Other genes on the map
* narK (UMNK88_1873): nitrite extrusion protein NarK [K02575]
* narK (UMNK88_1543): nitrite extrusion protein NarK [K02575]

Modules complete in this genome
* Dissimilatory nitrate reduction, nitrate => ammonia (M00530)
